Organism: Mus musculus
Category: Metabolic

## Summary
A triglyceride (TG, triacylglycerol, TAG, or triacylglyceride) is an ester derived from glycerol and three fatty acids. Triglycerides are the main constituents of body fat in humans and other animals, as well as vegetable fat. They are also present in the blood to enable the bidirectional transference of adipose fat and blood glucose from the liver, and are a major component of human skin oils (Wikipedia). De novo biosynthesis of triglycerides is also known as the phosphatidic acid pathway, and it is mainly associated with the liver and adipose tissue. All membrane-localized enzymes are coloured dark green in the image. First, dihydroxyacetone phosphate (or glycerone phosphate) from glycolysis is used by the cytosolic enzyme glycerol-3-phosphate dehydrogenase [NAD(+)] to synthesize sn-glycerol 3-phosphate. Second, the mitochondrial outer membrane enzyme glycerol-3-phosphate acyltransferase esterifies an acyl-group to the sn-1 position of sn-glycerol 3-phosphate to form 1-acyl-sn-glycerol 3-phosphate (lysophosphatidic acid or LPA). The next three steps are localized to the endoplasmic reticulum membrane. The enzyme 1-acyl-sn-glycerol-3-phosphate acyltransferase converts LPA into phosphatidic acid (1,2-diacyl-sn-glycerol 3-phosphate) by esterifying an acyl-group to the sn-2 position of the glycerol backbone. Next, magnesium-dependent phosphatidate phosphatase catalyzes the conversion of phosphatidic acid into diacylglycerol. Last, the enzyme diacylglycerol O-acyltransferase synthesizes triacylglycerol from diacylglycerol and a fatty acyl-CoA.

## Proteins
Diacylglycerol O-acyltransferase 1 (Dgat1, Q9Z2A7); Glycerol-3-phosphate acyltransferase 1, mitochondrial (Gpam, Q61586); Phosphatidate phosphatase LPIN1 (Lpin1, Q91ZP3); 1-acyl-sn-glycerol-3-phosphate acyltransferase beta (Agpat2, Q8K3K7); Glycerol-3-phosphate dehydrogenase [NAD(+)], cytoplasmic (Gpd1, P13707)

## Metabolites
Coenzyme A; DG(22:1(13Z)/22:6(4Z,7Z,10Z,13Z,16Z,19Z)/0:0); Dihydroxyacetone phosphate; Docosahexaenoyl-CoA; Erucoyl-CoA; Glycerol 3-phosphate; Hydrogen Ion; LPA(22:1(13Z)/0:0); NAD; NADH; Nervonoyl-CoA; PA(22:1(13Z)/22:6(4Z,7Z,10Z,13Z,16Z,19Z)); Phosphate; TG(22:1(13Z)/22:6(4Z,7Z,10Z,13Z,16Z,19Z)/24:1(15Z)); Water

## Steps
1. NADH + Dihydroxyacetone phosphate + Hydrogen Ion => NAD + Glycerol 3-phosphate; catalyst: Glycerol-3-phosphate dehydrogenase [NAD(+)], cytoplasmic (Gpd1)
2. Glycerol 3-phosphate + Erucoyl-CoA => Coenzyme A + LPA(22:1(13Z)/0:0); catalyst: Glycerol-3-phosphate acyltransferase 1, mitochondrial (Gpam)
3. Transport: LPA(22:1(13Z)/0:0) [Mitochondrial Outer Membrane] => LPA(22:1(13Z)/0:0) [Endoplasmic Reticulum Membrane]
4. LPA(22:1(13Z)/0:0) + Docosahexaenoyl-CoA => Coenzyme A + PA(22:1(13Z)/22:6(4Z,7Z,10Z,13Z,16Z,19Z)); catalyst: 1-acyl-sn-glycerol-3-phosphate acyltransferase beta (Agpat2)
5. Water + PA(22:1(13Z)/22:6(4Z,7Z,10Z,13Z,16Z,19Z)) => DG(22:1(13Z)/22:6(4Z,7Z,10Z,13Z,16Z,19Z)/0:0) + Phosphate; catalyst: Phosphatidate phosphatase LPIN1 (Lpin1)
6. Nervonoyl-CoA + DG(22:1(13Z)/22:6(4Z,7Z,10Z,13Z,16Z,19Z)/0:0) => Coenzyme A + TG(22:1(13Z)/22:6(4Z,7Z,10Z,13Z,16Z,19Z)/24:1(15Z)); catalyst: Diacylglycerol O-acyltransferase 1 (Dgat1)

## Linked pathways
Glycolysis via Dihydroxyacetone phosphate

Pathway: De Novo Triacylglycerol Biosynthesis TG(22:1(13Z)/22:6(4Z,7Z,10Z,13Z,16Z,19Z)/24:1(15Z)) (SMP0068316, PW069326)